Lactobacillus plantarum strain Nizo2753 (Tjmoutinho/Lactobacillus): Fructose and mannose metabolism
Organism: Lactiplantibacillus plantarum
7 reactions and 8 genes.
The model file names no subsystems; reactions are grouped by the subsystem or pathway that their identifiers have in BiGG, VMH, KEGG or MetaCyc, so a group may be only a fragment of its pathway.

1. D-sorbitol-6-phosphate:NAD 2-oxidoreductase (rxn03886_c), EC 1.1.1.140
   NAD + Sorbitol 6-phosphate <-> NADH + H+ + D-fructose-6-phosphate  (cytosol)
   Genes: 1590_._209_._peg_._1774 or 1590_._209_._peg_._1774

2. ATP:6-deoxy-L-galactose 1-phosphotransferase (rxn02262_c), EC 2.7.1.52
   ATP + L-Fucose <-> ADP + H+ + L-Fucose 1-phosphate  (cytosol)
   Genes: 1590_._209_._peg_._97

3. ATP:D-fructose 1-phosphotransferase (rxn00627_c), EC 2.7.1.3
   ATP + D-Fructose <-> ADP + H+ + D-fructose-1-phosphate  (cytosol)
   Genes: 1590_._209_._peg_._1017

4. ATP:D-fructose-1-phosphate 6-phosphotransferase (rxn01492_c), EC 2.7.1.56
   ATP + D-fructose-1-phosphate <-> ADP + H+ + D-fructose-1,6-bisphosphate  (cytosol)
   Genes: 1590_._209_._peg_._97 or 1590_._209_._peg_._2928

5. D-Fructose 1-phosphate D-glyceraldehyde-3-phosphate-lyase (rxn01870_c), EC 4.1.2.13
   D-fructose-1-phosphate <-> Glycerone-phosphate + D-Glyceraldehyde  (cytosol)
   Genes: 1590_._209_._peg_._876

6. L-Rhamnulose-1-phosphate lactaldehyde-lyase (rxn01621_c), EC 4.1.2.19
   L-Rhamnulose 1-phosphate <-> Glycerone-phosphate + L-Lactaldehyde  (cytosol)
   Genes: 1590_._209_._peg_._1067 or 1590_._209_._peg_._2606

7. ATP:D-glyceraldehyde 3-phosphotransferase (rxn00780_c), EC 2.7.1.28
   ATP + D-Glyceraldehyde <-> ADP + H+ + Glyceraldehyde3-phosphate  (cytosol)
   Genes: 1590_._209_._peg_._1221

Genes: 1590_._209_._peg_._1221, 1590_._209_._peg_._97, 1590_._209_._peg_._2928, 1590_._209_._peg_._1774, 1590_._209_._peg_._1017, 1590_._209_._peg_._876, 1590_._209_._peg_._1067, 1590_._209_._peg_._2606